De Novo Triacylglycerol Biosynthesis TG(18:1(11Z)/18:1(9Z)/24:1(15Z)) (SMP0021836, PW022711)

Organism: Homo sapiens
Category: Metabolic

Summary
A triglyceride (TG, triacylglycerol, TAG, or triacylglyceride) is an ester derived from glycerol and three fatty acids. Triglycerides are the main constituents of body fat in humans and other animals, as well as vegetable fat. They are also present in the blood to enable the bidirectional transference of adipose fat and blood glucose from the liver, and are a major component of human skin oils. (Wikipedia) De novo biosynthesis of triglycerides is also known as the phosphatidic acid pathway, and it is mainly associated with the liver and adipose tissue. All membrane-localized enzymes are coloured dark green in the image. First, dihydroxyacetone phosphate (or glycerone phosphate) from glycolysis is used by the cytosolic enzyme glycerol-3-phosphate dehydrogenase [NAD(+)] to synthesize sn-glycerol 3-phosphate. Second, the mitochondrial outer membrane enzyme glycerol-3-phosphate acyltransferase esterifies an acyl-group to the sn-1 position of sn-glycerol 3-phosphate to form 1-acyl-sn-glycerol 3-phosphate (lysophosphatidic acid or LPA). The next three steps are localized to the endoplasmic reticulum membrane. The enzyme 1-acyl-sn-glycerol-3-phosphate acyltransferase converts LPA into phosphatidic acid (1,2-diacyl-sn-glycerol 3-phosphate) by esterifying an acyl-group to the sn-2 position of the glycerol backbone. Next, magnesium-dependent phosphatidate phosphatase catalyzes the conversion of phosphatidic acid into diacylglycerol. Last, the enzyme diacylglycerol O-acyltransferase synthesizes triacylglycerol from diacylglycerol and a fatty acyl-CoA.

Proteins
Glycerol-3-phosphate acyltransferase 1, mitochondrial (GPAM, Q9HCL2); Glycerol-3-phosphate dehydrogenase [NAD(+)], cytoplasmic (GPD1, P21695); 1-acyl-sn-glycerol-3-phosphate acyltransferase alpha (AGPAT1, Q99943); Diacylglycerol O-acyltransferase 1 (DGAT1, O75907); Phosphatidate phosphatase LPIN1 (LPIN1, Q14693)

Metabolites
Coenzyme A; DG(18:1(11Z)/18:1(9Z)/0:0); Dihydroxyacetone phosphate; Glycerol 3-phosphate; Hydrogen Ion; LPA(18:1(11Z)/0:0); NAD; NADH; Nervonoyl-CoA; Oleoyl-CoA; PA(18:1(11Z)/18:1(9Z)); Phosphate; TG(18:1(11Z)/18:1(9Z)/24:1(15Z)); Water; cis-Vaccenoyl-CoA

Reactions
1. NADH + Dihydroxyacetone phosphate + Hydrogen Ion => NAD + Glycerol 3-phosphate; catalyst: Glycerol-3-phosphate dehydrogenase [NAD(+)], cytoplasmic (GPD1)
2. Glycerol 3-phosphate + cis-Vaccenoyl-CoA => Coenzyme A + LPA(18:1(11Z)/0:0); catalyst: Glycerol-3-phosphate acyltransferase 1, mitochondrial (GPAM)
3. Oleoyl-CoA + LPA(18:1(11Z)/0:0) => Coenzyme A + PA(18:1(11Z)/18:1(9Z)); catalyst: 1-acyl-sn-glycerol-3-phosphate acyltransferase alpha (AGPAT1)
4. Water + PA(18:1(11Z)/18:1(9Z)) => DG(18:1(11Z)/18:1(9Z)/0:0) + Phosphate; catalyst: Phosphatidate phosphatase LPIN1 (LPIN1)
5. Nervonoyl-CoA + DG(18:1(11Z)/18:1(9Z)/0:0) => Coenzyme A + TG(18:1(11Z)/18:1(9Z)/24:1(15Z)); catalyst: Diacylglycerol O-acyltransferase 1 (DGAT1)

Linked pathways
Glycolysis via Dihydroxyacetone phosphate

References
PMID 18238778, PMID 21873652, PMID 16214399, PMID 8944226, PMID 24549054, PMID 7772607, PMID 14702039, PMID 17974005